# Pinene, camphor and geraniol degradation - Streptococcus dysgalactiae subsp. equisimilis AC-2713
KEGG pathway sdc00907
Organism: Streptococcus dysgalactiae subsp. equisimilis AC-2713 (Prokaryotes > Bacteria > Bacilli > Streptococcus)
The steps and any description are KEGG's general ones. This genome's genes are matched to them by orthology.
Class: Metabolism > Metabolism of terpenoids and polyketides

Reactions
- 7-Methyl-3-oxo-6-octenoyl-CoA => 5-Methylhex-4-enoyl-CoA. 7-Methyl-3-oxo-6-octenoyl-CoA + CoA <=> 5-Methylhex-4-enoyl-CoA + Acetyl-CoA (R08091, EC 2.3.1.16). Catalysed by acetyl-CoA acyltransferase: fadA (SDSE_1751).
- 5-Methyl-3-oxo-4-hexenoyl-CoA => 3-Methylcrotonyl-CoA. 5-Methyl-3-oxo-4-hexenoyl-CoA + CoA <=> 3-Methylcrotonyl-CoA + Acetyl-CoA (R08095, EC 2.3.1.16). Catalysed by acetyl-CoA acyltransferase: fadA.
